Purine and Pyrimidine Biosynthesis in Acaricomes phytoseiuli DSM 14247
Subsystem of EMBL GEMs Acaricomes phytoseiuli DSM 14247, a genome-scale metabolic model of Acaricomes phytoseiuli DSM 14247. It holds 21 reactions and 22 genes.
The model file names no subsystems; reactions are grouped by the subsystem or pathway that their identifiers have in BiGG, VMH, KEGG or MetaCyc, so a group may be only a fragment of its pathway.

1. Adenylosuccinate synthase, EC 6.3.4.4
   L-Aspartate + GTP + IMP → N6-(1,2-Dicarboxyethyl)-AMP + GDP + 2 H+ + Phosphate  (cytosol)
   Genes: WP_026174793.1

2. Adenylsuccinate lyase, EC 4.3.2.2
   N6-(1,2-Dicarboxyethyl)-AMP ⇌ AMP + Fumarate  (cytosol)
   Genes: WP_018135332.1

3. Adenylosuccinate lyase, EC 4.3.2.2
   (S)-2-[5-Amino-1-(5-phospho-D-ribosyl)imidazole-4-carboxamido]succinate ⇌ 5-Amino-1-(5-Phospho-D-ribosyl)imidazole-4-carboxamide + Fumarate  (cytosol)
   Genes: WP_018135332.1

4. Phosphoribosylaminoimidazolecarboxamide formyltransferase, EC 2.1.2.3
   10-Formyltetrahydrofolate + 5-Amino-1-(5-Phospho-D-ribosyl)imidazole-4-carboxamide ⇌ 5-Formamido-1-(5-phospho-D-ribosyl)imidazole-4-carboxamide + 5,6,7,8-Tetrahydrofolate  (cytosol)
   Genes: WP_018133915.1

5. IMP cyclohydrolase, EC 3.5.4.10
   H2O + IMP ⇌ 5-Formamido-1-(5-phospho-D-ribosyl)imidazole-4-carboxamide  (cytosol)
   Genes: WP_018133915.1

6. Phosphoribosylglycinamide formyltransferase, EC 2.1.2.2
   10-Formyltetrahydrofolate + N1-(5-Phospho-D-ribosyl)glycinamide ⇌ N2-Formyl-N1-(5-phospho-D-ribosyl)glycinamide + H+ + 5,6,7,8-Tetrahydrofolate  (cytosol)
   Genes: WP_018133918.1

7. Phosphoribosylformylglycinamidine synthase, EC 6.3.5.3
   ATP + N2-Formyl-N1-(5-phospho-D-ribosyl)glycinamide + L-Glutamine + H2O → ADP + 2-(Formamido)-N1-(5-phospho-D-ribosyl)acetamidine + L-Glutamate + H+ + Phosphate  (cytosol)
   Genes: WP_018135376.1 and WP_026174791.1

8. Phosphoribosylaminoimidazole synthase, EC 6.3.3.1
   ATP + 2-(Formamido)-N1-(5-phospho-D-ribosyl)acetamidine → ADP + 5-amino-1-(5-phospho-D-ribosyl)imidazole + 2 H+ + Phosphate  (cytosol)
   Genes: WP_018135237.1

9. Aspartate carbamoyltransferase, EC 2.1.3.2
   L-Aspartate + Carbamoyl phosphate → N-Carbamoyl-L-aspartate + H+ + Phosphate  (cytosol)
   Genes: WP_051064537.1

10. Dihydroorotase, EC 3.5.2.3
   (S)-Dihydroorotate + H2O ⇌ N-Carbamoyl-L-aspartate + H+  (cytosol)
   Genes: WP_018135676.1

11. CTP synthase (glutamine), EC 6.3.4.2
   ATP + L-Glutamine + H2O + UTP → ADP + CTP + L-Glutamate + 2 H+ + Phosphate  (cytosol)
   Genes: WP_026174542.1

12. Dihydoorotic acid dehydrogenase (quinone8)
   (S)-Dihydroorotate + Ubiquinone-8 → Orotate + Ubiquinol-8  (cytosol)
   Genes: WP_018135631.1

13. Orotate phosphoribosyltransferase, EC 2.4.2.10
   Orotidine 5'-phosphate + Diphosphate ⇌ Orotate + 5-Phospho-alpha-D-ribose 1-diphosphate  (cytosol)
   Genes: WP_026174796.1

14. Glutamine phosphoribosyldiphosphate amidotransferase, EC 2.4.2.14
   L-Glutamine + H2O + 5-Phospho-alpha-D-ribose 1-diphosphate → L-Glutamate + Diphosphate + 5-Phospho-beta-D-ribosylamine  (cytosol)
   Genes: WP_018135236.1 or WP_018135578.1

15. Phosphoribosylglycinamide synthase, EC 6.3.4.13
   ATP + Glycine + 5-Phospho-beta-D-ribosylamine ⇌ ADP + N1-(5-Phospho-D-ribosyl)glycinamide + H+ + Phosphate  (cytosol)
   Genes: WP_018135232.1

16. Dihydroorotic acid (menaquinone-8)
   (S)-Dihydroorotate + Menaquinone 8 → Menaquinol 8 + Orotate  (cytosol)
   Genes: WP_018135631.1

17. IMP dehydrogenase, EC 1.1.1.205
   H2O + IMP + NAD+ → H+ + NADH + Xanthosine 5'-phosphate  (cytosol)
   Genes: WP_018134164.1 and WP_018134755.1 and WP_051064449.1

18. GMP synthase, EC 6.3.5.2
   ATP + Ammonium + Xanthosine 5'-phosphate → AMP + GMP + 2 H+ + Diphosphate  (cytosol)
   Genes: WP_018134181.1

19. GMP synthase, EC 6.3.5.2
   ATP + L-Glutamine + H2O + Xanthosine 5'-phosphate → AMP + L-Glutamate + GMP + 2 H+ + Diphosphate  (cytosol)
   Genes: WP_018134170.1 or WP_018134181.1

20. Orotidine-5'-phosphate decarboxylase, EC 4.1.1.23
   H+ + Orotidine 5'-phosphate → CO2 + UMP  (cytosol)
   Genes: WP_018135672.1

21. Phosphoribosylaminoimidazolesuccinocarboxamide synthase, EC 6.3.2.6
   5-amino-1-(5-phospho-D-ribosyl)imidazole-4-carboxylate + L-Aspartate + ATP → (S)-2-[5-Amino-1-(5-phospho-D-ribosyl)imidazole-4-carboxamido]succinate + ADP + H+ + Phosphate  (cytosol)
   Genes: WP_018135231.1